One subsystem of DP (cumbof/muODE), a genome-scale metabolic model of an organism or community that the file does not name: 86 reactions and 13 genes.

reaction | equation | compartment | EC | gene rule | PMID
L-Leucine:2-oxoglutarate aminotransferase | 2-Oxoglutarate + L-Leucine <-> L-Glutamate + 4MOP | cytosol | 2.6.1.42 | DS996359_1_534 | -
L-Valine:2-oxoglutarate aminotransferase | 2-Oxoglutarate + L-Valine <-> L-Glutamate + 3-Methyl-2-oxobutanoate | cytosol | 2.6.1.42 | DS996359_1_534 | -
L-Isoleucine:2-oxoglutarate aminotransferase | 2-Oxoglutarate + L-Isoleucine <-> L-Glutamate + 3MOP | cytosol | 2.6.1.42 | DS996359_1_534 | -
Dodecanoyl-[acyl-carrier protein]:malonyl-CoA C-acyltransferase(decarboxylating, oxoacyl- and enoyl-reducing) | H+ + NADH + (2E)-Dodecenoyl-[acp] -> NAD + Dodecanoyl-ACP | cytosol | 2.3.1.85, 2.3.1.86 | DS996351_1_210 or DS996353_1_35 or DS996354_1_40 or DS996359_1_150 or DS996359_1_69 | -
dodecanoyl-[acyl-carrier-protein]:malonyl-[acyl-carrier-protein] C-acyltransferase (decarboxylating) | H+ + Dodecanoyl-ACP + Malonyl-acyl-carrierprotein- -> CO2 + 3-oxotetradecanoyl-acp + ACP | cytosol | 2.3.1.85, 2.3.1.86 | DS996351_1_159 or DS996351_1_162 or DS996354_1_40 or DS996359_1_150 or DS996359_1_69 | -
(3R)-3-Hydroxytetradecanoyl-[acyl-carrier-protein]:NADP+ oxidoreductase | NADP + HMA <-> H+ + NADPH + 3-oxotetradecanoyl-acp | cytosol | 2.3.1.85, 2.3.1.86 | DS996351_1_161 or DS996351_1_210 or DS996354_1_40 or DS996359_1_150 or DS996359_1_69 | -
Dodecanoyl-[acyl-carrier-protein] hydrolase | H2O + Dodecanoyl-ACP -> H+ + ACP + ddca | cytosol | 3.1.2.21 | DS996359_1_105 or DS996359_1_125 or DS996359_1_515 | -
(3R)-3-Hydroxybutanoyl-[acyl-carrier-protein] hydro-lyase | (R)-3-Hydroxybutanoyl-[acyl-carrier protein] -> H2O + But-2-enoyl-[acyl-carrier protein] | cytosol | 4.2.1.59 | DS996359_1_729 | -
Butyryl-[acyl-carrier protein]:malonyl-CoA C-acyltransferase(decarboxylating, oxoacyl- and enoyl-reducing) | H+ + NADH + But-2-enoyl-[acyl-carrier protein] -> NAD + Butyryl-ACP | cytosol | 2.3.1.85, 2.3.1.86 | DS996351_1_210 or DS996353_1_35 or DS996354_1_40 or DS996359_1_150 or DS996359_1_69 | -
butyryl-[acyl-carrier protein]:malonyl-[acyl-carrier-protein] C-acyltransferase (decarboxylating) | H+ + Butyryl-ACP + Malonyl-acyl-carrierprotein- -> CO2 + 3-Oxohexanoyl-[acp] + ACP | cytosol | 2.3.1.85, 2.3.1.86 | DS996351_1_159 or DS996351_1_162 or DS996354_1_40 or DS996359_1_150 or DS996359_1_69 | -
(3R)-3-Hydroxyhexanoyl-[acyl-carrier-protein]:NADP+ oxidoreductase | NADP + D-3-Hydroxyhexanoyl-[acp] <-> H+ + NADPH + 3-Oxohexanoyl-[acp] | cytosol | 2.3.1.85, 2.3.1.86 | DS996351_1_161 or DS996351_1_210 or DS996354_1_40 or DS996359_1_150 or DS996359_1_69 | -
Butyryl-[acyl-carrier protein]:malonyl-CoA C-acyltransferase(decarboxylating, oxoacyl- and enoyl-reducing and thioester-hydrolysing) | H+ + NADPH + But-2-enoyl-[acyl-carrier protein] -> NADP + Butyryl-ACP | cytosol | 1.3.1.10, 1.3.1.104, 1.3.1.39 | DS996353_1_35 | -
3-hydroxyacyl-[acyl-carrier-protein] dehydratase (n-C4:0) | (R)-3-Hydroxyacyl-[acyl-carrier protein] <-> H2O + But-2-enoyl-[acyl-carrier protein] | cytosol | 4.2.1.59 | DS996359_1_729 | -
(3R)-3-Hydroxybutanoyl-[acyl-carrier-protein] hydro-lyase | D-3-Hydroxyhexanoyl-[acp] <-> H2O + (2E)-Hexenoyl-[acp] | cytosol | 2.3.1.85, 2.3.1.86 | DS996351_1_210 or DS996354_1_40 or DS996359_1_150 or DS996359_1_69 or DS996359_1_729 | -
Hexanoyl-[acyl-carrier protein]:malonyl-CoA C-acyltransferase(decarboxylating, oxoacyl- and enoyl-reducing) | H+ + NADH + (2E)-Hexenoyl-[acp] -> NAD + Hexanoyl-ACP | cytosol | 2.3.1.85, 2.3.1.86 | DS996351_1_210 or DS996353_1_35 or DS996354_1_40 or DS996359_1_150 or DS996359_1_69 | -
hexanoyl-[acyl-carrier protein]:malonyl-[acyl-carrier-protein] C-acyltransferase (decarboxylating) | H+ + Hexanoyl-ACP + Malonyl-acyl-carrierprotein- -> CO2 + 3-oxooctanoyl-acp + ACP | cytosol | 2.3.1.85, 2.3.1.86 | DS996351_1_159 or DS996351_1_162 or DS996354_1_40 or DS996359_1_150 or DS996359_1_69 | -
(3R)-3-Hydroxyoctanoyl-[acyl-carrier-protein]:NADP+ oxidoreductase | NADP + (R)-3-Hydroxyoctanoyl-[acyl-carrier protein] <-> H+ + NADPH + 3-oxooctanoyl-acp | cytosol | 2.3.1.85, 2.3.1.86 | DS996351_1_161 or DS996351_1_210 or DS996354_1_40 or DS996359_1_150 or DS996359_1_69 | -
Hexanoyl-[acyl-carrier protein]:oxoacyl- and enoyl-reducing and thioester-hydrolysing) | H+ + NADPH + (2E)-Hexenoyl-[acp] -> NADP + Hexanoyl-ACP | cytosol | 2.3.1.85, 2.3.1.86 | DS996351_1_210 or DS996353_1_35 or DS996354_1_40 or DS996359_1_150 or DS996359_1_69 | -
(3R)-3-Hydroxypalmitoyl-[acyl-carrier-protein] hydro-lyase | R-3-hydroxypalmitoyl-acyl-carrierprotein- <-> H2O + (2E)-Hexadecenoyl-[acp] | cytosol | 2.3.1.85, 2.3.1.86 | DS996351_1_210 or DS996354_1_40 or DS996359_1_150 or DS996359_1_69 or DS996359_1_729 | -
Hexadecanoyl-[acyl-carrier protein]:malonyl-CoA C-acyltransferase(decarboxylating, oxoacyl- and enoyl-reducing) | H+ + NADH + (2E)-Hexadecenoyl-[acp] -> NAD + hexadecanoyl-acp | cytosol | 2.3.1.85, 2.3.1.86 | DS996351_1_210 or DS996353_1_35 or DS996354_1_40 or DS996359_1_150 or DS996359_1_69 | -
Hexadecanoyl-[acyl-carrier protein:malonyl-CoA C-acyltransferase(decarboxylating, oxoacyl- and enoyl-reducing and thioester-hydrolysing) | H+ + NADPH + (2E)-Hexadecenoyl-[acp] -> NADP + hexadecanoyl-acp | cytosol | 2.3.1.85, 2.3.1.86 | DS996351_1_210 or DS996353_1_35 or DS996354_1_40 or DS996359_1_150 or DS996359_1_69 | -
trans hexadecenoyl-[acp] reductase | H+ + NADH + (2E)-Hexadecenoyl-[acp] -> NAD + Palmitoyl-ACP | cytosol | 1.3.1.9 | DS996353_1_35 | -
trans hexadecenoyl-[acp] reductase (NADPH, B-specific) | H+ + NADPH + (2E)-Hexadecenoyl-[acp] <-> NADP + Palmitoyl-ACP | cytosol | 1.3.1.10, 1.3.1.104, 1.3.1.39 | DS996353_1_35 | -
(3R)-3-Hydroxybutanoyl-[acyl-carrier-protein] hydro-lyase | (R)-3-Hydroxyoctanoyl-[acyl-carrier protein] -> H2O + (2E)-Octenoyl-[acp] | cytosol | 2.3.1.85, 2.3.1.86 | DS996351_1_210 or DS996354_1_40 or DS996359_1_150 or DS996359_1_69 or DS996359_1_729 | -
Octanoyl-[acyl-carrier protein]:malonyl-CoA C-acyltransferase(decarboxylating, oxoacyl- and enoyl-reducing) | H+ + NADH + (2E)-Octenoyl-[acp] -> NAD + Octanoyl-ACP | cytosol | 2.3.1.85, 2.3.1.86 | DS996351_1_210 or DS996353_1_35 or DS996354_1_40 or DS996359_1_150 or DS996359_1_69 | -
Octanoyl-[acyl-carrier protein]:malonyl-[acyl-carrier-protein] C-acyltransferase (decarboxylating) | H+ + Octanoyl-ACP + Malonyl-acyl-carrierprotein- -> CO2 + 3-oxodecanoyl-acp + ACP | cytosol | 2.3.1.85, 2.3.1.86 | DS996351_1_159 or DS996351_1_162 or DS996354_1_40 or DS996359_1_150 or DS996359_1_69 | -
(3R)-3-Hydroxydecanoyl-[acyl-carrier-protein]:NADP+ oxidoreductase | H+ + NADPH + 3-oxodecanoyl-acp -> NADP + (R)-3-Hydroxydecanoyl-[acyl-carrier protein] | cytosol | 2.3.1.85, 2.3.1.86 | DS996351_1_161 or DS996351_1_210 or DS996354_1_40 or DS996359_1_150 or DS996359_1_69 | -
(3R)-3-Hydroxybutanoyl-[acyl-carrier-protein] hydro-lyase | (R)-3-Hydroxydecanoyl-[acyl-carrier protein] <-> H2O + (2E)-Decenoyl-[acp] | cytosol | 2.3.1.85, 2.3.1.86 | DS996351_1_210 or DS996354_1_40 or DS996359_1_150 or DS996359_1_69 or DS996359_1_729 | -
Decanoyl-[acyl-carrier protein]:malonyl-CoA C-acyltransferase(decarboxylating, oxoacyl- and enoyl-reducing) | H+ + NADH + (2E)-Decenoyl-[acp] -> NAD + Decanoyl-ACP | cytosol | 2.3.1.85, 2.3.1.86 | DS996351_1_210 or DS996353_1_35 or DS996354_1_40 or DS996359_1_150 or DS996359_1_69 | -
Decanoyl-[acyl-carrier protein]:malonyl-[acyl-carrier-protein] C-acyltransferase (decarboxylating) | H+ + Decanoyl-ACP + Malonyl-acyl-carrierprotein- -> CO2 + 3-oxododecanoyl-acp + ACP | cytosol | 2.3.1.85, 2.3.1.86 | DS996351_1_159 or DS996351_1_162 or DS996354_1_40 or DS996359_1_150 or DS996359_1_69 | -
(3R)-3-Hydroxydodecanoyl-[acyl-carrier-protein]:NADP+ oxidoreductase | NADP + D-3-Hydroxydodecanoyl-[acp] <-> H+ + NADPH + 3-oxododecanoyl-acp | cytosol | 2.3.1.85, 2.3.1.86 | DS996351_1_161 or DS996351_1_210 or DS996354_1_40 or DS996359_1_150 or DS996359_1_69 | -
fatty-acyl-ACP hydrolase | H2O + Decanoyl-ACP -> H+ + ACP + Decanoate | cytosol | 3.1.2.14 | - | -
Decanoyl-[acyl-carrier protein]:malonyl-CoA C-acyltransferase(decarboxylating, oxoacyl- and enoyl-reducing and thioester-hydrolysing) | H+ + NADPH + (2E)-Decenoyl-[acp] -> NADP + Decanoyl-ACP | cytosol | 2.3.1.85, 2.3.1.86 | DS996351_1_210 or DS996353_1_35 or DS996354_1_40 or DS996359_1_150 or DS996359_1_69 | -
fatty-acyl-ACP hydrolase | H2O + Octanoyl-ACP -> H+ + ACP + octanoate | cytosol | 3.1.2.14 | - | -
Octanoyl-[acyl-carrier protein]:malonyl-CoA C-acyltransferase(decarboxylating, oxoacyl- and enoyl-reducing and thioester-hydrolysing) | H+ + NADPH + (2E)-Octenoyl-[acp] -> NADP + Octanoyl-ACP | cytosol | 2.3.1.85, 2.3.1.86 | DS996351_1_210 or DS996353_1_35 or DS996354_1_40 or DS996359_1_150 or DS996359_1_69 | -
(3R)-3-Hydroxypalmitoyl-[acyl-carrier-protein] hydro-lyase | HMA <-> H2O + (2E)-Tetradecenoyl-[acp] | cytosol | 2.3.1.85, 2.3.1.86 | DS996351_1_210 or DS996354_1_40 or DS996359_1_150 or DS996359_1_69 or DS996359_1_729 | -
Tetradecanoyl-[acyl-carrier protein]:malonyl-CoA C-acyltransferase(decarboxylating, oxoacyl- and enoyl-reducing) | H+ + NADH + (2E)-Tetradecenoyl-[acp] -> NAD + Myristoyl-ACP | cytosol | 2.3.1.85, 2.3.1.86 | DS996351_1_210 or DS996353_1_35 or DS996354_1_40 or DS996359_1_150 or DS996359_1_69 | -
Tetradecanoyl-[acyl-carrier protein]:malonyl-[acyl-carrier-protein] C-acyltransferase (decarboxylating) | H+ + Myristoyl-ACP + Malonyl-acyl-carrierprotein- -> CO2 + 3-oxohexadecanoyl-acp + ACP | cytosol | 2.3.1.85, 2.3.1.86 | DS996351_1_159 or DS996351_1_162 or DS996354_1_40 or DS996359_1_150 or DS996359_1_69 | -
(3R)-3-Hydroxypalmitoyl-[acyl-carrier-protein]:NADP+ oxidoreductase | NADP + R-3-hydroxypalmitoyl-acyl-carrierprotein- <-> H+ + NADPH + 3-oxohexadecanoyl-acp | cytosol | 2.3.1.85, 2.3.1.86 | DS996351_1_161 or DS996351_1_210 or DS996354_1_40 or DS996359_1_150 or DS996359_1_69 | -
fatty-acyl-ACP hydrolase | H2O + Myristoyl-ACP -> H+ + ACP + Myristic acid | cytosol | 3.1.2.14 | - | -
Tetradecanoyl-[acyl-carrier protein]:malonyl-CoA C-acyltransferase(decarboxylating, oxoacyl- and enoyl-reducing and thioester-hydrolysing) | H+ + NADPH + (2E)-Tetradecenoyl-[acp] -> NADP + Myristoyl-ACP | cytosol | 2.3.1.85, 2.3.1.86 | DS996351_1_210 or DS996353_1_35 or DS996354_1_40 or DS996359_1_150 or DS996359_1_69 | -
(3R)-3-Hydroxybutanoyl-[acyl-carrier protein]:NADP+ oxidoreductase | NADP + (R)-3-Hydroxybutanoyl-[acyl-carrier protein] <-> H+ + NADPH + Acetoacetyl-ACP | cytosol | 2.3.1.85, 2.3.1.86 | DS996351_1_161 or DS996351_1_210 or DS996354_1_40 or DS996359_1_150 or DS996359_1_69 | -
Acyl-[acyl-carrier-protein]:malonyl-[acyl-carrier-protein] C-acyltransferase (decarboxylating) | H+ + Malonyl-acyl-carrierprotein- + Acetyl-ACP -> CO2 + Acetoacetyl-ACP + ACP | cytosol | 2.3.1.85, 2.3.1.86 | DS996351_1_159 or DS996351_1_162 or DS996354_1_40 or DS996359_1_150 or DS996359_1_69 | -
Dodecanoyl-[acyl-carrier protein]: malonyl-CoA C-acyltransferase(decarboxylating, oxoacyl- and enoyl-reducing and thioester-hydrolysing) | H+ + NADPH + (2E)-Dodecenoyl-[acp] -> NADP + Dodecanoyl-ACP | cytosol | 2.3.1.85, 2.3.1.86 | DS996351_1_210 or DS996353_1_35 or DS996354_1_40 or DS996359_1_150 or DS996359_1_69 | -
4-methyl-3-oxo-hexanoyl-ACP:NADP+ oxidoreductase | H+ + NADPH + 4-methyl-3-oxo-hexanoyl-ACP <-> NADP + 4-methyl-3-hydroxy-hexanoyl-ACP | cytosol | 1.1.1.100 | DS996351_1_161 | -
6-methyl-3-oxo-octanoyl-ACP:NADP+ oxidoreductase | H+ + NADPH + 6-methyl-3-oxo-octanoyl-ACP <-> NADP + 6-methyl-3-hydroxy-octanoyl-ACP | cytosol | 1.1.1.100 | DS996351_1_161 | -
8-methyl-3-oxo-decanoyl-ACP:NADP+ oxidoreductase | H+ + NADPH + 8-methyl-3-oxo-decanoyl-ACP <-> NADP + 8-methyl-3-hydroxy-decanoyl-ACP | cytosol | 1.1.1.100 | DS996351_1_161 | -
10-methyl-3-oxo-dodecanoyl-ACP:NADP+ oxidoreductase | H+ + NADPH + 10-methyl-3-oxo-dodecanoyl-ACP <-> NADP + 10-methyl-3-hydroxy-dodecanoyl-ACP | cytosol | 1.1.1.100 | DS996351_1_161 | -
12-methyl-3-oxo-tetra-decanoyl-ACP:NADP+ oxidoreductase | H+ + NADPH + 12-methyl-3-oxo-tetra-decanoyl-ACP <-> NADP + 12-methyl-3-hydroxy-tetra-decanoyl-ACP | cytosol | 1.1.1.100 | DS996351_1_161 | -
14-methyl-3-oxo-hexa-decanoyl-ACP:NADP+ oxidoreductase | H+ + NADPH + 14-methyl-3-oxo-hexa-decanoyl-ACP <-> NADP + 14-methyl-3-hydroxy-hexa-decanoyl-ACP | cytosol | 1.1.1.100 | DS996351_1_161 | -
5-methyl-3-oxo-hexanoyl-ACP:NADP+ oxidoreductase | H+ + NADPH + 5-methyl-3-oxo-hexanoyl-ACP <-> NADP + 5-methyl-3-hydroxy-hexanoyl-ACP | cytosol | 1.1.1.100 | DS996351_1_161 | -
7-methyl-3-oxo-octanoyl-ACP:NADP+ oxidoreductase | H+ + NADPH + 7-methyl-3-oxo-octanoyl-ACP <-> NADP + 7-methyl-3-hydroxy-octanoyl-ACP | cytosol | 1.1.1.100 | DS996351_1_161 | -
9-methyl-3-oxo-decanoyl-ACP:NADP+ oxidoreductase | H+ + NADPH + 9-methyl-3-oxo-decanoyl-ACP <-> NADP + 9-methyl-3-hydroxy-decanoyl-ACP | cytosol | 1.1.1.100 | DS996351_1_161 | -
11-methyl-3-oxo-dodecanoyl-ACP:NADP+ oxidoreductase | H+ + NADPH + 11-methyl-3-oxo-dodecanoyl-ACP <-> NADP + 11-methyl-3-hydroxy-dodecanoyl-ACP | cytosol | 1.1.1.100 | DS996351_1_161 | -
13-methyl-3-oxo-tetra-decanoyl-ACP:NADP+ oxidoreductase | H+ + NADPH + 13-methyl-3-oxo-tetra-decanoyl-ACP <-> NADP + 13-methyl-3-hydroxy-tetra-decanoyl-ACP | cytosol | 1.1.1.100 | DS996351_1_161 | -
15-methyl-3-oxo-hexa-decanoyl-ACP:NADP+ oxidoreductase | H+ + NADPH + 15-methyl-3-oxo-hexa-decanoyl-ACP <-> NADP + 15-methyl-3-hydroxy-hexa-decanoyl-ACP | cytosol | 1.1.1.100 | DS996351_1_161 | -
4-methyl-3-oxo-pentanoyl-ACP:NADP+ oxidoreductase | H+ + NADPH + 4-methyl-3-oxo-pentanoyl-ACP <-> NADP + 4-methyl-3-hydroxy-pentanoyl-ACP | cytosol | 1.1.1.100 | DS996351_1_161 | -
6-methyl-3-oxo-heptanoyl-ACP:NADP+ oxidoreductase | H+ + NADPH + 6-methyl-3-oxo-heptanoyl-ACP <-> NADP + 6-methyl-3-hydroxy-heptanoyl-ACP | cytosol | 1.1.1.100 | DS996351_1_161 | -
8-methyl-3-oxo-nonanoyl-ACP:NADP+ oxidoreductase | H+ + NADPH + 8-methyl-3-oxo-nonanoyl-ACP <-> NADP + 8-methyl-3-hydroxy-nonanoyl-ACP | cytosol | 1.1.1.100 | DS996351_1_161 | -
10-methyl-3-oxo-undecanoyl-ACP:NADP+ oxidoreductase | H+ + NADPH + 10-methyl-3-oxo-undecanoyl-ACP <-> NADP + 10-methyl-3-hydroxy-undecanoyl-ACP | cytosol | 1.1.1.100 | DS996351_1_161 | -
12-methyl-3-oxo-tridecanoyl-ACP:NADP+ oxidoreductase | H+ + NADPH + 12-methyl-3-oxo-tridecanoyl-ACP <-> NADP + 12-methyl-3-hydroxy-tridecanoyl-ACP | cytosol | 1.1.1.100 | DS996351_1_161 | -
14-methyl-3-oxo-pentadecanoyl-ACP:NADP+ oxidoreductase | H+ + NADPH + 14-methyl-3-oxo-pentadecanoyl-ACP <-> NADP + 14-methyl-3-hydroxy-pentadecanoyl-ACP | cytosol | 1.1.1.100 | DS996351_1_161 | -
3-Hydroxyoctodecanoyl-ACP:NADP+ oxidoreductase | H+ + NADPH + 3-Oxooctodecanoyl-ACP <-> NADP + 3-Hydroxyoctodecanoyl-ACP | cytosol | 1.1.1.100 | DS996351_1_161 | -
acyl-[acyl-carrier-protein]:NAD+ oxidoreductase | H+ + NADH + trans-2,3-Dehydroacyl-[acyl-carrier protein] -> NAD + Acyl-[acyl-carrier protein] | cytosol | 1.3.1.9 | DS996353_1_35 | -
Acyl-[acyl-carrier protein]:NADP+ oxidoreductase (A-specific) | H+ + NADPH + trans-2,3-Dehydroacyl-[acyl-carrier protein] -> NADP + Acyl-[acyl-carrier protein] | cytosol | 1.3.1.10, 1.3.1.104, 1.3.1.39 | DS996353_1_35 | -
(3R)-3-Hydroxypalmitoyl-[acyl-carrier protein] hydro-lyase | R-3-hydroxypalmitoyl-acyl-carrierprotein- <-> H2O + 2-Hexadecenoyl-[acyl-carrier protein] | cytosol | 4.2.1.59 | DS996359_1_729 | -
rxn07579 | H+ + NADH + (2E)-Octadecenoyl-[acp] -> NAD + Stearoyl-[acyl-carrier protein] | cytosol | 1.3.1.9 | DS996353_1_35 | -
3-oxoacyl-[acyl-carrier-protein] reductase (n-C12:1) | H+ + NADPH + 3-oxo-cis-dodec-5-enoyl-[acyl-carrier protein] <-> NADP + (R)-3-hydroxy-cis-dodec-5-enoyl-[acyl-carrier protein] | cytosol | 1.1.1.100 | DS996351_1_161 | -
3-hydroxyacyl-[acyl-carrier-protein] dehydratase (n-C12:1) | (R)-3-hydroxy-cis-dodec-5-enoyl-[acyl-carrier protein] -> H2O + trans-3-cis-5-dodecenoyl-[acyl-carrier protein] | cytosol | 4.2.1.59 | DS996359_1_729 | -
enoyl-[acyl-carrier-protein] reductase (NADH) (n-C12:1) | H+ + NADH + trans-3-cis-5-dodecenoyl-[acyl-carrier protein] <-> NAD + cis-dodec-5-enoyl-[acyl-carrier protein] | cytosol | 1.3.1.9 | DS996353_1_35 | -
enoyl-[acyl-carrier-protein] reductase (NADPH) (n-C12:1) | H+ + NADPH + trans-3-cis-5-dodecenoyl-[acyl-carrier protein] <-> NADP + cis-dodec-5-enoyl-[acyl-carrier protein] | cytosol | 1.3.1.10, 1.3.1.104, 1.3.1.39 | DS996353_1_35 | -
3-oxoacyl-[acyl-carrier-protein] reductase (n-C14:1) | H+ + NADPH + 3-oxo-cis-myristol-7-eoyl-[acyl-carrier protein] <-> NADP + (R)-3-hydroxy-cis-myristol-7-eoyl-[acyl-carrier protein] | cytosol | 1.1.1.100 | DS996351_1_161 | -
3-hydroxyacyl-[acyl-carrier-protein] dehydratase (n-C14:1) | (R)-3-hydroxy-cis-myristol-7-eoyl-[acyl-carrier protein] -> H2O + trans-3-cis-7-myristoleoyl-[acyl-carrier protein] | cytosol | 4.2.1.59 | DS996359_1_729 | -
enoyl-[acyl-carrier-protein] reductase (NADH) (n-C14:1) | H+ + NADH + trans-3-cis-7-myristoleoyl-[acyl-carrier protein] <-> NAD + Tetradecenoyl-ACP | cytosol | 1.3.1.9 | DS996353_1_35 | -
enoyl-[acyl-carrier-protein] reductase (NADPH) (n-C14:1) | H+ + NADPH + trans-3-cis-7-myristoleoyl-[acyl-carrier protein] <-> NADP + Tetradecenoyl-ACP | cytosol | 1.3.1.10, 1.3.1.104, 1.3.1.39 | DS996353_1_35 | -
3-oxoacyl-[acyl-carrier-protein] reductase (n-C16:1) | H+ + NADPH + 3-oxo-cis-palm-9-eoyl-[acyl-carrier protein] <-> NADP + (R)-3-hydroxy-cis-palm-9-eoyl-[acyl-carrier protein] | cytosol | 1.1.1.100 | DS996351_1_161 | -
3-hydroxyacyl-[acyl-carrier-protein] dehydratase (n-C16:1) | (R)-3-hydroxy-cis-palm-9-eoyl-[acyl-carrier protein] -> H2O + trans-3-cis-9-palmitoleoyl-[acyl-carrier protein] | cytosol | 4.2.1.59 | DS996359_1_729 | -
enoyl-[acyl-carrier-protein] reductase (NADH) (n-C16:1) | H+ + NADH + trans-3-cis-9-palmitoleoyl-[acyl-carrier protein] <-> NAD + Hexadecenoyl-ACP | cytosol | 1.3.1.9 | DS996353_1_35 | -
enoyl-[acyl-carrier-protein] reductase (NADPH) (n-C16:1) | H+ + NADPH + trans-3-cis-9-palmitoleoyl-[acyl-carrier protein] <-> NADP + Hexadecenoyl-ACP | cytosol | 1.3.1.10, 1.3.1.104, 1.3.1.39 | DS996353_1_35 | -
3-oxoacyl-[acyl-carrier-protein] reductase (n-C18:0) | H+ + NADPH + 3-Oxooctadecanoyl-[acyl-carrier protein] <-> NADP + R-3-Hydroxyoctadecanoyl-acyl-carrierprotein- | cytosol | 1.1.1.100 | DS996351_1_161 | -
3-hydroxyacyl-[acyl-carrier-protein] dehydratase (n-C18:0) | R-3-Hydroxyoctadecanoyl-acyl-carrierprotein- -> H2O + trans-octadec-2-enoyl-[acyl-carrier protein] | cytosol | 4.2.1.59 | DS996359_1_729 | -
3-oxoacyl-[acyl-carrier-protein] reductase (n-C18:1) | H+ + NADPH + 3-oxo-cis-vacc-11-enoyl-[acyl-carrier protein] <-> NADP + (R)-3-hydroxy-cis-vacc-11-enoyl-[acyl-carrier protein] | cytosol | 1.1.1.100 | DS996351_1_161 | -
3-hydroxyacyl-[acyl-carrier-protein] dehydratase (n-C18:1) | (R)-3-hydroxy-cis-vacc-11-enoyl-[acyl-carrier protein] -> H2O + trans-3-cis-11-vacceoyl-[acyl-carrier protein] | cytosol | 4.2.1.59 | DS996359_1_729 | -
enoyl-[acyl-carrier-protein] reductase (NADH) (n-C18:1) | H+ + NADH + trans-3-cis-11-vacceoyl-[acyl-carrier protein] <-> NAD + Octadecenoyl-ACP | cytosol | 1.3.1.9 | DS996353_1_35 | -
enoyl-[acyl-carrier-protein] reductase (NADPH) (n-C18:1) | H+ + NADPH + trans-3-cis-11-vacceoyl-[acyl-carrier protein] <-> NADP + Octadecenoyl-ACP | cytosol | 1.3.1.10, 1.3.1.104, 1.3.1.39 | DS996353_1_35 | -
fatty-acyl-ACP hydrolase | H2O + Octadecanoyl-ACP -> H+ + ACP + ocdca | cytosol | 3.1.2.14 | - | -

Subsystem: odd iso-branched-chain fatty acid biosynthesis